filtered-Reactions.tbl (DriesClose/Validation-PaRMMoSaHN): CDP-diacylglycerol biosynthesis II
Organism: an organism or community that the file does not name
17 reactions and 2 genes.

1. sn-Glycerol-3-phosphate:NAD+ 2-oxidoreductase, EC 1.1.1.8
   H+ + NADH + Glycerone-phosphate → NAD + Glycerol-3-phosphate  (cytosol)
   Genes: KDHFCO_05840
   KEGG R00842; MetaNetX MNXR99876

2. sn-Glycerol-3-phosphate:NADP+ 2-oxidoreductase, EC 1.1.1.94
   H+ + NADPH + Glycerone-phosphate → NADP + Glycerol-3-phosphate  (cytosol)
   Genes: KDHFCO_05840
   KEGG R00844; MetaNetX MNXR99877

3. CTP:phosphatidate cytidyltransferase, EC 2.7.7.41
   CTP + 1,2-diacyl-sn-glycerol 3-phosphate ⇌ PPi + H+ + CDP-diacylglycerol  (cytosol)
   Genes: KDHFCO_12530
   KEGG R01799; MetaNetX MNXR107177

4. CDP-diacylglycerol synthetase (n-C12:0), EC 2.7.7.41
   CTP + 1,2-didodecanoyl-sn-glycerol 3-phosphate → PPi + H+ + CDP-1,2-didodecanoylglycerol  (cytosol)
   Genes: KDHFCO_12530

5. CDP-diacylglycerol synthetase (n-C14:0), EC 2.7.7.41
   CTP + 1,2-ditetradecanoyl-sn-glycerol 3-phosphate → PPi + H+ + CDP-1,2-ditetradecanoylglycerol  (cytosol)
   Genes: KDHFCO_12530

6. CDP-diacylglycerol synthetase (n-C14:1), EC 2.7.7.41
   CTP + 1,2-ditetradec-7-enoyl-sn-glycerol 3-phosphate → PPi + H+ + CDP-1,2-ditetradec-7-enoylglycerol  (cytosol)
   Genes: KDHFCO_12530

7. CDP-diacylglycerol synthetase (n-C16:0), EC 2.7.7.41
   CTP + 1,2-dihexadecanoyl-sn-glycerol 3-phosphate → PPi + H+ + CDP-1,2-dihexadecanoylglycerol  (cytosol)
   Genes: KDHFCO_12530

8. CDP-diacylglycerol synthetase (n-C16:1), EC 2.7.7.41
   CTP + 1,2-dihexadec-9-enoyl-sn-glycerol 3-phosphate → PPi + H+ + CDP-1,2-dihexadec-9-enoylglycerol  (cytosol)
   Genes: KDHFCO_12530

9. CDP-diacylglycerol synthetase (n-C18:0), EC 2.7.7.41
   CTP + 1,2-dioctadecanoyl-sn-glycerol 3-phosphate → PPi + H+ + CDP-1,2-dioctadecanoylglycerol  (cytosol)
   Genes: KDHFCO_12530

10. CDP-diacylglycerol synthetase (n-C18:1), EC 2.7.7.41
   CTP + 1,2-dioctadec-11-enoyl-sn-glycerol 3-phosphate → PPi + H+ + CDP-1,2-dioctadec-11-enoylglycerol  (cytosol)
   Genes: KDHFCO_12530

11. isoheptadecanoyl-phosphatidate cytidylyltransferase, EC 2.7.7.41
   CTP + 1,2-diisoheptadecanoyl-sn-glycerol 3-phosphate ⇌ PPi + H+ + CDP-1,2-diisoheptadecanoylglycerol  (cytosol)
   Genes: KDHFCO_12530

12. anteisoheptadecanoyl-phosphatidate cytidylyltransferase, EC 2.7.7.41
   CTP + 1,2-dianteisoheptadecanoyl-sn-glycerol 3-phosphate ⇌ PPi + H+ + CDP-1,2-dianteisoheptadecanoylglycerol  (cytosol)
   Genes: KDHFCO_12530

13. isotetradecanoyl-phosphatidate cytidylyltransferase, EC 2.7.7.41
   CTP + 1,2-diisotetradecanoyl-sn-glycerol 3-phosphate ⇌ PPi + H+ + CDP-1,2-diisotetradecanoylglycerol  (cytosol)
   Genes: KDHFCO_12530

14. isopentadecanoyl-phosphatidate cytidylyltransferase, EC 2.7.7.41
   CTP + 1,2-diisopentadecanoyl-sn-glycerol 3-phosphate ⇌ PPi + H+ + CDP-1,2-diisopentadecanoylglycerol  (cytosol)
   Genes: KDHFCO_12530

15. anteisopentadecanoyl-phosphatidate cytidylyltransferase, EC 2.7.7.41
   CTP + 1,2-dianteisopentadecanoyl-sn-glycerol 3-phosphate ⇌ PPi + H+ + CDP-1,2-dianteisopentadecanoylglycerol  (cytosol)
   Genes: KDHFCO_12530

16. isohexadecanoyl-phosphatidate cytidylyltransferase, EC 2.7.7.41
   CTP + 1,2-diisohexadecanoyl-sn-glycerol 3-phosphate ⇌ PPi + H+ + CDP-1,2-diisohexadecanoylglycerol  (cytosol)
   Genes: KDHFCO_12530

17. CDP-2-O-(3'-hydroxy)geranyl-3-O-geranyl-sn-glycerol synthase, EC 2.7.7.41
   CTP + 2-O-(3’-hydroxy)geranyl-3-O-geranyl-sn-glycerol → PPi + CDP-2-O-(3’-hydroxy)geranyl-3-O-geranyl-sn-glycerol  (cytosol)
   Genes: KDHFCO_12530